Phosphatidylethanolamine Biosynthesis PE(20:4(8Z,11Z,14Z,17Z)/22:6(4Z,7Z,10Z,13Z,16Z,19Z)) (SMP0087857, PW088876)

Organism: Rattus norvegicus
Category: Metabolite Pathway / Metabolic
Propagated by homology from PW016475

Description
Phosphatidylethanolamines (PE) are a class of phospholipids that incorporate a phosphoric acid headgroup into a diacylglycerol backbone. They are the second most abundant phospholipid in eukaryotic cell membranes, and contrary to phosphatidylcholine, it is concentrated with phosphatidylserine in the cell membrane's inner leaflet. In the visualization, all enzymes that are dark green in colour are membrane-localized. The first pathway synthesizes phosphatidylethanolamine from ethanolamine via the Kennedy pathway. First, the cytosol-localized enzyme choline/ethanolamine kinase catalyzes the conversion of choline into phosphocholine. Second, choline-phosphate cytidylyltransferase, localized to the endoplasmic reticulum membrane, catalyzes the conversion of phosphocholine to CDP-choline. Last, choline/ethanolaminephosphotransferase catalyzes phosphatidylcholine biosynthesis from CDP-choline. It requires either magnesium or manganese ions as cofactors. Phosphatidylethanolamine is also synthesized from phosphatidylserine at the mitochondrial inner membrane by phosphatidylserine decarboxylase. Phosphatidylserine, itself, is synthesized using a base-exchange reaction with phosphatidylcholine. This reaction is catalyzed by phosphatidylserine synthase which is located in the endoplasmic reticulum membrane.

Steps
1. PC(20:4(8Z,11Z,14Z,17Z)/22:6(4Z,7Z,10Z,13Z,16Z,19Z)) + L-Serine => PS(20:4(8Z,11Z,14Z,17Z)/22:6(4Z,7Z,10Z,13Z,16Z,19Z)) + Choline; enzyme: Phosphatidylserine synthase 1 (Ptdss1); EC 2.7.8.-
2. Transport: PS(20:4(8Z,11Z,14Z,17Z)/22:6(4Z,7Z,10Z,13Z,16Z,19Z)) [Endoplasmic Reticulum Membrane] => PS(20:4(8Z,11Z,14Z,17Z)/22:6(4Z,7Z,10Z,13Z,16Z,19Z)) [Mitochondrial Inner Membrane]
3. PS(20:4(8Z,11Z,14Z,17Z)/22:6(4Z,7Z,10Z,13Z,16Z,19Z)) => PE(20:4(8Z,11Z,14Z,17Z)/22:6(4Z,7Z,10Z,13Z,16Z,19Z)) + Carbon dioxide; enzyme: Phosphatidylserine decarboxylase proenzyme, mitochondrial (Pisd)
4. Transport: PE(20:4(8Z,11Z,14Z,17Z)/22:6(4Z,7Z,10Z,13Z,16Z,19Z)) [Endoplasmic Reticulum Membrane] => PE(20:4(8Z,11Z,14Z,17Z)/22:6(4Z,7Z,10Z,13Z,16Z,19Z)) [Mitochondrial Inner Membrane]
5. Ethanolamine + Adenosine triphosphate => Adenosine diphosphate + Hydrogen Ion + O-Phosphoethanolamine; enzyme: Choline/ethanolamine kinase (Chka); EC 2.7.1.82
6. Cytidine triphosphate + O-Phosphoethanolamine => CDP-Ethanolamine + Pyrophosphate; enzyme: Ethanolamine-phosphate cytidylyltransferase (Pcyt2); EC 2.7.7.14
7. CDP-Ethanolamine + DG(20:4(8Z,11Z,14Z,17Z)/22:6(4Z,7Z,10Z,13Z,16Z,19Z)/0:0) => Cytidine monophosphate + PE(20:4(8Z,11Z,14Z,17Z)/22:6(4Z,7Z,10Z,13Z,16Z,19Z)); enzyme: Cholinephosphotransferase 1 (Chpt1)

Linked pathways
Phosphatidylcholine Biosynthesis via PC(20:4(8Z,11Z,14Z,17Z)/22:6(4Z,7Z,10Z,13Z,16Z,19Z))

Proteins
Phosphatidylserine decarboxylase proenzyme, mitochondrial (Pisd, D3ZAW2); Phosphatidylserine synthase 1 (Ptdss1, Q5PQL5); Ethanolamine-phosphate cytidylyltransferase (Pcyt2, O88637); Choline kinase alpha (Chka, Q01134); Cholinephosphotransferase 1 (Chpt1, Q66H21)

Metabolites
Adenosine diphosphate; Adenosine triphosphate; CDP-Ethanolamine; Carbon dioxide; Choline; Cytidine monophosphate; Cytidine triphosphate; DG(20:4(8Z,11Z,14Z,17Z)/22:6(4Z,7Z,10Z,13Z,16Z,19Z)/0:0); Ethanolamine; Hydrogen Ion; L-Serine; O-Phosphoethanolamine; PC(20:4(8Z,11Z,14Z,17Z)/22:6(4Z,7Z,10Z,13Z,16Z,19Z)); PE(20:4(8Z,11Z,14Z,17Z)/22:6(4Z,7Z,10Z,13Z,16Z,19Z)); PS(20:4(8Z,11Z,14Z,17Z)/22:6(4Z,7Z,10Z,13Z,16Z,19Z)); Pyrophosphate

References
PMID 15057822, PMID 15632090, PMID 22673903, PMID 15489334, PMID 6862014, PMID 2618245